Path2Models BMID000000140673: Valine, leucine and isoleucine biosynthesis
Organism: Clostridium botulinum (strain Eklund 17B / Type B)
24 reactions and 27 genes.
The model assigns no subsystems; reactions are grouped by the KEGG pathway of their KEGG reaction, so a group may be only a fragment of its pathway. Arrows are two-way because the pipeline did not curate directions.

reaction | equation | compartment | EC | gene rule | PMID
MNXR15483_i: R03898 | H2O + citraconate(2-) <-> D-erythro-3-methylmalate(2-) | intracellular | 4.2.1.35 | CLL_A0322 or CLL_A0323 | -
MNXR14719_i: (2R,3S)-3-methylmalate:NAD+ oxidoreductase | NADH(2-) + CO(2) + 2-oxobutanoate <-> D-erythro-3-methylmalate(2-) + NAD(+) | intracellular | 1.1.1.85, 1.1.1.n5 | CLL_A0324 | -
MNXR3132_i: 3-Isopropylmalate:NAD+ oxidoreductase | H(+) + NADH(2-) + (2S)-2-isopropyl-3-oxosuccinate(2-) <-> NAD(+) + (2R,3S)-3-isopropylmalate(2-) | intracellular | 1.1.1.85 | CLL_A0324 or MetaCyc_GJ4H_322_MONOMER | -
MNXR3133_i: 3-Isopropylmalate hydro-lyase | (2R,3S)-3-isopropylmalate(2-) <-> 2-isopropylmaleate(2-) + H2O | intracellular | 4.2.1.33 | CLL_A0322 or CLL_A0323 or MetaCyc_GJ4H_320_MONOMER or MetaCyc_GJ4H_321_MONOMER | -
MNXR3134_i: 2-Isopropylmalate hydro-lyase | (2S)-2-isopropylmalate(2-) <-> 2-isopropylmaleate(2-) + H2O | intracellular | 4.2.1.33 | CLL_A0322 or CLL_A0323 or MetaCyc_GJ4H_320_MONOMER or MetaCyc_GJ4H_321_MONOMER | -
MNXR5732_i: L-leucine:NAD+ oxidoreductase (deaminating) | H(+) + NADH(2-) + NH4(+) + 4-methyl-2-oxopentanoate <-> L-leucine zwitterion + H2O + NAD(+) | intracellular | 1.4.1.9 | CLL_A0794 or CLL_A1088 | -
MNXR31792_i: L-Leucine:2-oxoglutarate aminotransferase | 4-methyl-2-oxopentanoate + L-glutamate <-> L-leucine zwitterion + 2-oxoglutarate | intracellular | 2.6.1.42, 2.6.1.6, 2.6.1.67 | CLL_A0794 or CLL_A1088 or MetaCyc_GJ4H_1082_MONOMER | -
MNXR32586_i: L-Valine:2-oxoglutarate aminotransferase | 3-methyl-2-oxobutanoate + L-glutamate <-> L-valine zwitterion + 2-oxoglutarate | intracellular | 2.6.1.42, 2.6.1.6 | CLL_A0794 or CLL_A1088 or MetaCyc_GJ4H_1082_MONOMER | -
MNXR31743_i: L-Isoleucine:2-oxoglutarate aminotransferase | 2-oxoglutarate + L-isoleucine zwitterion <-> (S)-3-methyl-2-oxovalerate + L-glutamate | intracellular | 2.6.1.42, 2.6.1.67 | CLL_A0794 or CLL_A1088 or MetaCyc_GJ4H_1082_MONOMER | -
MNXR1536_i: (R)-2,3-Dihydroxy-3-methylpentanoate hydro-lyase | H2O + (S)-3-methyl-2-oxovalerate <-> (2R,3R)-2,3-dihydroxy-3-methylpentanoate | intracellular | 4.2.1.9 | CLL_A0325 or MetaCyc_GJ4H_323_MONOMER | -
MNXR15892_i: (R)-2,3-Dihydroxy-3-methylpentanoate:NADP+ oxidoreductase (isomerizing) | H(+) + (R)-3-hydroxy-3-methyl-2-oxopentanoate + NADPH <-> (2R,3R)-2,3-dihydroxy-3-methylpentanoate + NADP(+) | intracellular | 1.1.1.86 | CLL_A0327 | -
MNXR15675_i: (R)-2,3-Dihydroxy-3-methylbutanoate:NADP+ oxidoreductase (isomerizing) | H(+) + 3-hydroxy-3-methyl-2-oxobutanoate + NADPH <-> NADP(+) + 2,3-dihydroxy-3-methylbutanoate | intracellular | 1.1.1.86 | CLL_A0327 | -
MNXR1535_i: 2,3-Dihydroxy-3-methylbutanoate hydro-lyase | 2,3-dihydroxy-3-methylbutanoate <-> H2O + 3-methyl-2-oxobutanoate | intracellular | 4.2.1.9 | CLL_A0325 or MetaCyc_GJ4H_323_MONOMER | -
MNXR3135_i: acetyl-CoA:3-methyl-2-oxobutanoate C-acetyltransferase (thioester-hydrolysing, carboxymethyl-forming) | H2O + acetyl-CoA(4-) + 3-methyl-2-oxobutanoate <-> H(+) + CoA + (2S)-2-isopropylmalate(2-) | intracellular | 2.3.3.13, 4.1.3.12 | CLL_A1322 or MetaCyc_GJ4H_1316_MONOMER | -
MNXR5342_i: L-Valine:pyruvate aminotransferase | 3-methyl-2-oxobutanoate + L-alanine zwitterion <-> L-valine zwitterion + pyruvate | intracellular | 2.6.1.66 | CLL_A0794 or CLL_A1088 | -
MNXR385_i: pyruvate:2-oxobutanoate acetaldehydetransferase (decarboxylating) | H(+) + 2-oxobutanoate + pyruvate <-> (S)-2-hydroxy-2-ethyl-3-oxobutanoate + CO(2) | intracellular | 2.2.1.6, 4.1.3.18 | CLL_A0321 or CLL_A0326 or CLL_A0726 or CLL_A0727 or CLL_A2334 or CLL_A3272 or MetaCyc_GJ4H_3260_MONOMER or MetaCyc_GJ4H_319_MONOMER or MetaCyc_GJ4H_324_MONOMER or MetaCyc_GJ4H_720_MONOMER or MetaCyc_GJ4H_721_MONOMER | -
MNXR15893_i: (S)-2-Aceto-2-hydroxybutanoate:NADP+ oxidoreductase (isomerizing) | (S)-2-hydroxy-2-ethyl-3-oxobutanoate <-> (R)-3-hydroxy-3-methyl-2-oxopentanoate | intracellular | 1.1.1.86, 5.4.99.3 | CLL_A0327 | -
MNXR392_i: pyruvate:pyruvate acetaldehydetransferase (decarboxylating) | H(+) + 2 pyruvate <-> CO(2) + 2-acetyllactate | intracellular | 2.2.1.6, 4.1.3.18 | CLL_A0321 or CLL_A0326 or CLL_A0726 or CLL_A0727 or CLL_A2334 or CLL_A3272 or MetaCyc_GJ4H_3260_MONOMER or MetaCyc_GJ4H_319_MONOMER or MetaCyc_GJ4H_324_MONOMER or MetaCyc_GJ4H_720_MONOMER or MetaCyc_GJ4H_721_MONOMER | -
MNXR6714_i: 2-Acetolactate methylmutase | 3-hydroxy-3-methyl-2-oxobutanoate <-> 2-acetyllactate | intracellular | 1.1.1.86, 5.4.99.3 | CLL_A0327 | -
MNXR3962_i: R01652 | H(+) + (2S)-2-isopropyl-3-oxosuccinate(2-) <-> CO(2) + 4-methyl-2-oxopentanoate | intracellular | 1.1.1.85 | CLL_A0324 | -
MNXR14818_i: L-Valine:NAD+ oxidoreductase(deaminating) | H(+) + NADH(2-) + NH4(+) + 3-methyl-2-oxobutanoate <-> L-valine zwitterion + H2O + NAD(+) | intracellular | 1.4.1.23, 1.4.1.9 | CLL_A0794 or CLL_A1088 | -
MNXR14982_i: L-Isoleucine:NAD+ oxidoreductase(deaminating) | H2O + L-isoleucine zwitterion + NAD(+) <-> H(+) + NADH(2-) + NH4(+) + (S)-3-methyl-2-oxovalerate | intracellular | 1.4.1.9 | CLL_A0794 or CLL_A1088 | -
MNXR5058_i: L-threonine ammonia-lyase (2-oxobutanoate-forming) | NH4(+) + 2-oxobutanoate <-> L-threonine zwitterion | intracellular | 4.3.1.19 | CLL_A1070 or MetaCyc_GJ4H_1064_MONOMER | -
MNXR7636_i: (R)-2-Methylmalate hydro-lyase | H2O + citraconate(2-) <-> D-citramalate(2-) | intracellular | 4.2.1.35 | CLL_A0322 or CLL_A0323 | -